Model Exported from COBRA Toolbox (Apolinario8/UC_projeto): Nicotinate and nicotinamide metabolism
Organism: an organism or community that the file does not name
5 reactions and 5 genes.
The model file names no subsystems; reactions are grouped by the subsystem or pathway that their identifiers have in BiGG, VMH, KEGG or MetaCyc, so a group may be only a fragment of its pathway.

- ATP + Deamino-NAD+ + L-Glutamine + H2O => AMP + L-Glutamate + 2 H+ + NAD+ + Diphosphate in the chloroplast. deamido-NAD+:L-glutamine amido-ligase (AMP-forming), chloroplast (EC 6.3.5.1), encoded by COBRAProtein474 [maker_Scaffold_2063-augustus-gene-0.27].
- NAD+ + NADPH <=> NADH + NADP+ in the mitochondrion. NADPH:NAD+ oxidoreductase (EC 1.6.1.1, 1.6.1.2, 1.6.1.3), encoded by COBRAProtein481 [maker_Scaffold_2565-augustus-gene-0.12].
- H2O + NAD+ => AMP + 3 H+ + NMN in the cytoplasm. NAD+ phosphohydrolase (EC 3.6.1.22, 3.6.1.9), encoded by COBRAProtein475 [maker_Scaffold_532-augustus-gene-0.57].
- ATP + 2 H+ + NMN <=> NAD+ + Diphosphate in the cytoplasm. ATP:nicotinamide-nucleotide adenylyltransferase (EC 2.7.7.1, 2.7.7.18), encoded by COBRAProtein473 [maker_Scaffold_1202-augustus-gene-0.35].
- NMN + Diphosphate <=> Nicotinamide + 5-Phospho-alpha-D-ribose 1-diphosphate in the cytoplasm. nicotinamide phosphoribosyltransferase (EC 2.4.2.12), encoded by COBRAProtein477 [maker_Scaffold_374-augustus-gene-0.178].